One subsystem of miBC2022_Pumilibacter_muris_CLA_AA_M08-draft (thh32/MiMiC2), a genome-scale metabolic model of an organism or community that the file does not name: 5 reactions and 2 genes.

- D-glucose-6-phosphate ⇌ D-fructose-6-phosphate in the cytosol. D-glucose-6-phosphate aldose-ketose-isomerase (EC 5.3.1.9), encoded by NODE_1_length_542186_cov_348.989008_220667_221995.
- beta-D-Glucose 6-phosphate ⇌ D-fructose-6-phosphate in the cytosol. beta-D-Glucose 6-phosphate ketol-isomerase (EC 5.3.1.9), encoded by NODE_1_length_542186_cov_348.989008_220667_221995.
- D-mannose-6-phosphate ⇌ D-Mannose1-phosphate in the cytosol. D-Mannose 6-phosphate 1,6-phosphomutase (EC 5.4.2.8, 2.7.5.7), encoded by NODE_7_length_161188_cov_341.758775_77506_75953.
- D-glucose-6-phosphate ⇌ beta-D-Glucose 6-phosphate in the cytosol. alpha-D-Glucose 6-phosphate ketol-isomerase (EC 5.3.1.9), encoded by NODE_1_length_542186_cov_348.989008_220667_221995.
- 6-O-phosphonato-alpha-D-glucopyranose ⇌ 6-O-phosphonato-beta-D-fructofuranose in the cytosol. alpha-D-Glucose 6-phosphate ketol-isomerase (EC 5.3.1.9), encoded by NODE_1_length_542186_cov_348.989008_220667_221995.

Subsystem: GDP-mannose biosynthesis